One subsystem of 1174_or_mb1_mdr_rdr_dp_mb2_lib_bz_fix (JorgeAEP/JorgeEspejel_MasterThesis), a genome-scale metabolic model of an organism or community that the file does not name: 31 reactions and 33 genes.
The model file names no subsystems; reactions are grouped by the subsystem or pathway that their identifiers have in BiGG, VMH, KEGG or MetaCyc, so a group may be only a fragment of its pathway.

- L-alanine-L-glutamate + H2O => L-Alanine + L-Glutamate in the cytosol. L-alanyl-gamma-L-glutamate peptidase (EC 3.4.13.18), encoded by CMLODL_01338 or CMLODL_02549. Rhea 29335, 29336; MetaNetX MNXR101011.
- H2O + Two disacharide linked murein units, pentapeptide crosslinked tetrapeptide (A2pm->D-ala) (middle of chain) => Two linked disacharide pentapeptide and tetrapeptide murein units (uncrosslinked, middle of chain) in the periplasm. Murein D,D-endopeptidase (murein5px4p) (periplasm), encoded by CMLODL_02519 or CMLODL_02993 or CMLODL_04666 or CMLODL_04797. MetaNetX MNXR101436.
- H2O + Three disacharide linked murein units (tetrapeptide crosslinked tetrapeptide (A2pm->D-ala) & tetrapeptide corsslinked tetrapeptide (A2pm->D-ala)) (middle of chain) => Three disacharide linked murein units (tetrapeptide crosslinked tetrapeptide (A2pm->D-ala), one uncrosslinked tetrapaptide) (middle of chain) in the periplasm. Murein D,D-endopeptidase (murein4px4px4p) (periplasm), encoded by CMLODL_02519 or CMLODL_02993 or CMLODL_04666 or CMLODL_04797. MetaNetX MNXR143211.
- Three disacharide linked murein units (tetrapeptide crosslinked tetrapeptide (A2pm->D-ala), one uncrosslinked tetrapaptide) (middle of chain) => N-Acetyl-D-glucosamine(anhydrous)N-Acetylmuramyl-tetrapeptide + Two disacharide linked murein units, tetrapeptide corsslinked tetrapeptide (A2pm->D-ala) (middle of chain) in the periplasm. Murein lytic transglycosylase (murein4px4p4p) (periplasm), encoded by CMLODL_00715 or CMLODL_01591 or CMLODL_01777 or CMLODL_01978 or CMLODL_02493 or CMLODL_02709 or CMLODL_04584 or CMLODL_05196. MetaNetX MNXR143248.
- N-Acetyl-D-glucosamine(anhydrous)N-Acetylmuramyl-tetrapeptide + H2O => L-alanine-D-glutamate-meso-2,6-diaminoheptanedioate-D-alanine + N-Acetyl-D-glucosamine(anhydrous)N-Acetylmuramic acid in the periplasm. N-Acetyl-D-glucosamine(anhydrous)N-Acetylmuramyl-tetrapeptide amidase (periplasm), encoded by CMLODL_01656 or CMLODL_02133. MetaNetX MNXR95546.
- L-alanine-D-glutamate-meso-2,6-diaminoheptanedioate-D-alanine [periplasm] + ATP [cytosol] + H2O [cytosol] => L-alanine-D-glutamate-meso-2,6-diaminoheptanedioate-D-alanine [cytosol] + ADP [cytosol] + H+ [cytosol] + Phosphate [cytosol]. Tetrapeptide (LalaDgluMdapDala) transport via ABC system (periplasm), encoded by CMLODL_00621 or CMLODL_00772 or CMLODL_02595 or CMLODL_02596 or CMLODL_02597 or CMLODL_02598 or (CMLODL_00622 and CMLODL_00772) or (CMLODL_02596 and CMLODL_02597 and CMLODL_02598). MetaNetX MNXR95050.
- L-alanine-D-glutamate-meso-2,6-diaminoheptanedioate-D-alanine + H2O => L-alanine-D-glutamate-meso-2,6-diaminoheptanedioate + D-Alanine in the cytosol. Tetrapeptide L,D-carboxypeptidase, encoded by CMLODL_02641. MetaNetX MNXR95049.
- L-alanine-D-glutamate-meso-2,6-diaminoheptanedioate + ATP + UDP-N-acetylmuramate => ADP + H+ + Phosphate + UDP-N-acetylmuramoyl-L-alanyl-D-gamma-glutamyl-meso-2,6-diaminopimelate in the cytosol. UDP-N-acetylmuramate:L-alanyl-gamma-D-glutamyl-meso-diaminopimelate ligase, encoded by CMLODL_04217. MetaNetX MNXR143440.
- L-alanine-D-glutamate-meso-2,6-diaminoheptanedioate-D-alanine + ATP + UDP-N-acetylmuramate => ADP + H+ + Phosphate + UDP-N-acetylmuramoyl-L-alanyl-D-gamma-glutamyl-meso-2,6-diaminopimelate-D-alanine in the cytosol. UDP-N-acetylmuramate:L-alanyl-gamma-D-glutamyl-meso-diaminopimelate-D-alanine ligase, encoded by CMLODL_04217. MetaNetX MNXR143441.
- H2O + UDP-N-acetylmuramoyl-L-alanyl-D-gamma-glutamyl-meso-2,6-diaminopimelate-D-alanine => D-Alanine + UDP-N-acetylmuramoyl-L-alanyl-D-gamma-glutamyl-meso-2,6-diaminopimelate in the cytosol. UDP-N-acetylmuramoyl-L-alanyl-D-gamma-glutamyl-meso-2,6-diaminopimelate-D-alanine L,D-carboxypeptidase, encoded by CMLODL_02641. MetaNetX MNXR105116.
- N-Acetyl-D-glucosamine(anhydrous)N-Acetylmuramic acid [periplasm] + H+ [periplasm] => N-Acetyl-D-glucosamine(anhydrous)N-Acetylmuramic acid [cytosol] + H+ [cytosol]. GlcNAc-anhMurNAc transport in via proton symport (periplasm), encoded by CMLODL_00030. MetaNetX MNXR95555.
- N-Acetyl-D-glucosamine(anhydrous)N-Acetylmuramic acid + H2O => N-Acetyl-D-glucosamine + 1,6-anhydrous-N-Acetylmuramate in the cytosol. N-Acetyl-D-glucosamine(anhydrous)N-Acetylmuramyl beta -1,4-N-acetylglucosaminidase, encoded by CMLODL_03825. MetaNetX MNXR95550.
- N-Acetyl-D-glucosamine + ATP => N-Acetyl-D-glucosamine 6-phosphate + ADP + H+ in the cytosol. N-acetylglucosamine kinase (EC 2.7.1.59), no gene assigned. Rhea 17417, 17418; KEGG R01201; MetaNetX MNXR95249.
- 1,6-anhydrous-N-Acetylmuramate + ATP + H2O => N-acetylmuramate 6-phosphate + ADP + H+ in the cytosol. 1,6-anhydrous-N-Acetylmuramate kinase, no gene assigned. MetaNetX MNXR95840.
- N-Acetyl-D-glucosamine(anhydrous)N-Acetylmuramyl-tetrapeptide [periplasm] + H+ [periplasm] => N-Acetyl-D-glucosamine(anhydrous)N-Acetylmuramyl-tetrapeptide [cytosol] + H+ [cytosol]. GlcNAc-anhMurNAc tetrapeptide transport in via proton symport (periplasm), encoded by CMLODL_00030. MetaNetX MNXR95549.
- N-Acetyl-D-glucosamine(anhydrous)N-Acetylmuramyl-tetrapeptide + H2O => L-alanine-D-glutamate-meso-2,6-diaminoheptanedioate-D-alanine + N-Acetyl-D-glucosamine(anhydrous)N-Acetylmuramic acid in the cytosol. N-Acetyl-D-glucosamine(anhydrous)N-Acetylmuramyl-tetrapeptide amidase, encoded by CMLODL_04203. MetaNetX MNXR95546.
- N-Acetyl-D-glucosamine(anhydrous)N-Acetylmuramyl-tetrapeptide + H2O => D-Alanine + N-Acetyl-D-glucosamine(anhydrous)N-Acetylmuramyl-tripeptide in the cytosol. N-Acetyl-D-glucosamine(anhydrous)N-Acetylmuramyl-tetrapeptide L,D-carboxypeptidase, encoded by CMLODL_02641. MetaNetX MNXR95547.
- N-Acetyl-D-glucosamine(anhydrous)N-Acetylmuramyl-tripeptide + H2O => L-alanine-D-glutamate-meso-2,6-diaminoheptanedioate + N-Acetyl-D-glucosamine(anhydrous)N-Acetylmuramic acid in the cytosol. N-Acetyl-D-glucosamine(anhydrous)N-Acetylmuramyl-tripeptide amidase, encoded by CMLODL_04203. MetaNetX MNXR95543.
- N-Acetyl-D-glucosamine(anhydrous)N-Acetylmuramyl-tripeptide + H2O => N-Acetyl-D-glucosamine + 1,6-anhydrous-N-Acetylmuramyl-tripeptide in the cytosol. N-Acetyl-D-glucosamine(anhydrous)N-Acetylmuramyl-tripeptide beta -1,4-N-acetylglucosaminidase, encoded by CMLODL_03825. MetaNetX MNXR95544.
- 1,6-anhydrous-N-Acetylmuramyl-tripeptide + H2O => L-alanine-D-glutamate-meso-2,6-diaminoheptanedioate + 1,6-anhydrous-N-Acetylmuramate in the cytosol. Anhydrous-N-Acetylmuramyl-tripeptide amidase, encoded by CMLODL_04203. MetaNetX MNXR95792.
- N-Acetyl-D-glucosamine(anhydrous)N-Acetylmuramyl-tetrapeptide + H2O => N-Acetyl-D-glucosamine + 1,6-anhydrous-N-Acetylmuramyl-tetrapeptide in the cytosol. N-Acetyl-D-glucosamine(anhydrous)N-Acetylmuramyl-tetrapeptide beta -1,4-N-acetylglucosaminidase, encoded by CMLODL_03825. MetaNetX MNXR95548.
- 1,6-anhydrous-N-Acetylmuramyl-tetrapeptide + H2O => L-alanine-D-glutamate-meso-2,6-diaminoheptanedioate-D-alanine + 1,6-anhydrous-N-Acetylmuramate in the cytosol. Anhydrous-N-Acetylmuramyl-tetrapeptide amidase, encoded by CMLODL_04203. MetaNetX MNXR95793.
- 1,6-anhydrous-N-Acetylmuramyl-tetrapeptide + H2O => D-Alanine + 1,6-anhydrous-N-Acetylmuramyl-tripeptide in the cytosol. Anhydrous-N-Acetylmuramyl-tetrapeptide L,D-carboxypeptidase, encoded by CMLODL_02641. MetaNetX MNXR95794.
- H2O + Two disacharide linked murein units, tetrapeptide corsslinked tetrapeptide (A2pm->D-ala) (middle of chain) => Two linked disacharide tetrapeptide murein units (uncrosslinked, middle of chain) in the periplasm. Murein D,D-endopeptidase (murein4px4p) (periplasm), encoded by CMLODL_02519 or CMLODL_02993 or CMLODL_04666 or CMLODL_04797. MetaNetX MNXR143210.
- Two linked disacharide tetrapeptide murein units (uncrosslinked, middle of chain) => 2 N-Acetyl-D-glucosamine(anhydrous)N-Acetylmuramyl-tetrapeptide in the periplasm. Murein lytic transglycosylase (murein4p4p) (periplasm), encoded by CMLODL_00715 or CMLODL_01591 or CMLODL_01777 or CMLODL_01978 or CMLODL_02493 or CMLODL_02709 or CMLODL_04584 or CMLODL_05196. MetaNetX MNXR143245.
- H2O + Two disacharide linked murein units, pentapeptide corsslinked tripeptide (A2pm->A2pm) (middle of chain) => Two linked disacharide pentapeptide and tripeptide murein units (uncrosslinked, middle of chain) in the periplasm. Murein L,D-endopeptidase (murein5px3p) (periplasm), encoded by CMLODL_00695 or CMLODL_01613 or CMLODL_01614 or CMLODL_03852 or CMLODL_05219. MetaNetX MNXR143243.
- Two linked disacharide tetrapeptide and tripeptide murein units (uncrosslinked, middle of chain) => N-Acetyl-D-glucosamine(anhydrous)N-Acetylmuramyl-tripeptide + N-Acetyl-D-glucosamine(anhydrous)N-Acetylmuramyl-tetrapeptide in the periplasm. Murein lytic transglycosylase (murein4p3p) (periplasm), encoded by CMLODL_00715 or CMLODL_01591 or CMLODL_01777 or CMLODL_01978 or CMLODL_02493 or CMLODL_02709 or CMLODL_04584 or CMLODL_05196. MetaNetX MNXR143246.
- N-Acetyl-D-glucosamine(anhydrous)N-Acetylmuramyl-tripeptide + H2O => L-alanine-D-glutamate-meso-2,6-diaminoheptanedioate + N-Acetyl-D-glucosamine(anhydrous)N-Acetylmuramic acid in the periplasm. N-Acetyl-D-glucosamine(anhydrous)N-Acetylmuramyl-tripeptide amidase (periplasm), encoded by CMLODL_01656 or CMLODL_02133. MetaNetX MNXR95543.
- L-alanine-D-glutamate-meso-2,6-diaminoheptanedioate [periplasm] + ATP [cytosol] + H2O [cytosol] => L-alanine-D-glutamate-meso-2,6-diaminoheptanedioate [cytosol] + ADP [cytosol] + H+ [cytosol] + Phosphate [cytosol]. Tripeptide (LalaDgluMdap) transport via ABC system (periplasm), encoded by CMLODL_00621 or CMLODL_00772 or CMLODL_02595 or CMLODL_02596 or CMLODL_02597 or CMLODL_02598 or (CMLODL_00622 and CMLODL_00772) or (CMLODL_02596 and CMLODL_02597 and CMLODL_02598). MetaNetX MNXR94970.
- N-Acetyl-D-glucosamine(anhydrous)N-Acetylmuramyl-tripeptide [periplasm] + H+ [periplasm] => N-Acetyl-D-glucosamine(anhydrous)N-Acetylmuramyl-tripeptide [cytosol] + H+ [cytosol]. GlcNAc-anhMurNAc tripeptide transport in via proton symport (periplasm), encoded by CMLODL_00030. MetaNetX MNXR95545.
- Two linked disacharide tripeptide murein units (uncrosslinked, middle of chain) => 2 N-Acetyl-D-glucosamine(anhydrous)N-Acetylmuramyl-tripeptide in the periplasm. Murein lytic transglycosylase (murein3p3p) (periplasm), encoded by CMLODL_00715 or CMLODL_01591 or CMLODL_01777 or CMLODL_01978 or CMLODL_02493 or CMLODL_02709 or CMLODL_04584 or CMLODL_05196. MetaNetX MNXR143247.

Genes: CMLODL_00621, CMLODL_00772, CMLODL_02595, CMLODL_02596, CMLODL_02597, CMLODL_02598, CMLODL_00622, CMLODL_02641, CMLODL_04203, CMLODL_01656, CMLODL_02133, CMLODL_03825, CMLODL_00030, CMLODL_01338, CMLODL_02549, CMLODL_02519, CMLODL_02993, CMLODL_04666, CMLODL_04797, CMLODL_00695, CMLODL_01613, CMLODL_01614, CMLODL_03852, CMLODL_05219, CMLODL_00715, CMLODL_01591, CMLODL_01777, CMLODL_01978, CMLODL_02493, CMLODL_02709, CMLODL_04584, CMLODL_05196, CMLODL_04217

Subsystem: Murein Recycling